De Novo Triacylglycerol Biosynthesis TG(20:4(5Z,8Z,11Z,14Z)/14:1(9Z)/20:4(5Z,8Z,11Z,14Z)) (PW158750)

Organism: Bos taurus
Category: Metabolic
Propagated by homology from PW025662

Description
A triglyceride (TG, triacylglycerol, TAG, or triacylglyceride) is an ester derived from glycerol and three fatty acids. Triglycerides are the main constituents of body fat in humans and other animals, as well as vegetable fat. They are also present in the blood to enable the bidirectional transference of adipose fat and blood glucose from the liver, and are a major component of human skin oils. (Wikipedia) De novo biosynthesis of triglycerides is also known as the phosphatidic acid pathway, and it is mainly associated with the liver and adipose tissue. All membrane-localized enzymes are coloured dark green in the image. First, dihydroxyacetone phosphate (or glycerone phosphate) from glycolysis is used by the cytosolic enzyme glycerol-3-phosphate dehydrogenase [NAD(+)] to synthesize sn-glycerol 3-phosphate. Second, the mitochondrial outer membrane enzyme glycerol-3-phosphate acyltransferase esterifies an acyl-group to the sn-1 position of sn-glycerol 3-phosphate to form 1-acyl-sn-glycerol 3-phosphate (lysophosphatidic acid or LPA). The next three steps are localized to the endoplasmic reticulum membrane. The enzyme 1-acyl-sn-glycerol-3-phosphate acyltransferase converts LPA into phosphatidic acid (1,2-diacyl-sn-glycerol 3-phosphate) by esterifying an acyl-group to the sn-2 position of the glycerol backbone. Next, magnesium-dependent phosphatidate phosphatase catalyzes the conversion of phosphatidic acid into diacylglycerol. Last, the enzyme diacylglycerol O-acyltransferase synthesizes triacylglycerol from diacylglycerol and a fatty acyl-CoA.

Reactions among these elements
1. Dihydroxyacetone phosphate + NADH => Glycerol 3-phosphate + NAD; catalysed by Glycerol-3-phosphate dehydrogenase [NAD(+)], cytoplasmic (GPD1)
2. Arachidonyl-CoA + Glycerol 3-phosphate => Coenzyme A + LysoPA(20:4(5Z,8Z,11Z,14Z)/0:0); catalysed by Glycerol-3-phosphate acyltransferase (GNPAT)
3. LysoPA(20:4(5Z,8Z,11Z,14Z)/0:0) + Myristoleoyl-CoA => Coenzyme A + PA(20:4(5Z,8Z,11Z,14Z)/14:1(9Z)); catalysed by 1-Acyl-sn-glycerol-3-phosphate acyltransferase
4. PA(20:4(5Z,8Z,11Z,14Z)/14:1(9Z)) + Water => DG(20:4(5Z,8Z,11Z,14Z)/14:1(9Z)/0:0) + Phosphate; catalysed by Phosphatidate phosphatase
5. DG(20:4(5Z,8Z,11Z,14Z)/14:1(9Z)/0:0) + Arachidonyl-CoA => TG(20:4(5Z,8Z,11Z,14Z)/14:1(9Z)/20:4(5Z,8Z,11Z,14Z)) + Coenzyme A; catalysed by Diacylglycerol O-acyltransferase

Proteins
Glycerol-3-phosphate dehydrogenase [NAD(+)], cytoplasmic (GPD1, Q5EA88)

Metabolites
Arachidonyl-CoA; Coenzyme A; DG(20:4(5Z,8Z,11Z,14Z)/14:1(9Z)/0:0); Dihydroxyacetone phosphate; Glycerol 3-phosphate; Hydrogen Ion; LysoPA(20:4(5Z,8Z,11Z,14Z)/0:0); Myristoleoyl-CoA; NAD; NADH; PA(20:4(5Z,8Z,11Z,14Z)/14:1(9Z)); Phosphate; TG(20:4(5Z,8Z,11Z,14Z)/14:1(9Z)/20:4(5Z,8Z,11Z,14Z)); Water